28131.7 (emmamglass/Bacterial_Pathogens_GENRE_Database): Cysteine and methionine metabolism
Organism: Prevotella intermedia
15 reactions and 18 genes.
The model file names no subsystems; reactions are grouped by the subsystem or pathway that their identifiers have in BiGG, VMH, KEGG or MetaCyc, so a group may be only a fragment of its pathway.
Gene identifiers with a prefix, such as pit:PIN17_A0842, appear to be sequence matches in KEGG and can belong to other species.

reaction | equation | compartment | EC | gene rule | PMID
rxn01735_c: L-Cystine L-Cysteine-Lyase (Deaminating) | L-Cystine + H2O ⇌ Thiocysteine + NH3 + Pyruvate | cytosol | 4.4.1.1, 4.4.1.8 | pit:PIN17_A0842 | -
rxn30634_c: Beta-cystathionase | (2R)-2-azaniumyl-4-{[(2R)-2-azaniumyl-2-carboxylatoethyl]sulfanyl}butanoate + H2O → Homocysteine + NH3 + Pyruvate | cytosol | 4.4.1.8 | pit:PIN17_A0842 | -
rxn35345_c: 5-Methyltetrahydrofolate:L-homocysteine S-methyltransferase | 5-Methyltetrahydrofolate + Homocysteine ⇌ L-Methionine + Tetrahydrofolate | cytosol | 2.1.1.13 | daa:AKL17_2636 | -
rxn28979_c: Methionine Adenosyltransferase | L-Methionine + H2O + ATP → Phosphate + PPi + S-Adenosyl-L-methionine + H+ | cytosol | 2.5.1.6 | pit:PIN17_A0652 | -
rxn35283_c: DNA (cytosine-5-)-methyltransferase | DNA cytosine + S-Adenosyl-L-methionine ⇌ DNA 5-methylcytosine + S-Adenosyl-homocysteine + H+ | cytosol | 2.1.1.37 | gle:CJD39_08640 or cfc:CFLV_04935 or echg:FY206_05140 or amij:EQM06_00700 or azi:AzCIB_0130 or ank:AnaeK_3948 | -
rxn00143_c: S-Adenosyl-L-homocysteine homocysteinylribohydrolase | H2O + S-Adenosyl-homocysteine ⇌ S-Ribosylhomocysteine + Adenine | cytosol | 3.2.2.9 | pit:PIN17_A1912 | -
rxn30734_c: 5'-methylthioadenosine nucleosidase | 5-Methylthioadenosine + H2O ⇌ 5-Methylthio-D-ribose + Adenine | cytosol | 3.2.2.16, 3.2.2.9 | pit:PIN17_A1912 | -
rxn14169_c: S-(5-deoxy-D-ribos-5-yl)-L-homocysteine homocysteine-lyase[(4S)-4,5-dihydroxypentan-2,3-dione-forming] | S-Ribosylhomocysteine → N-(3-Oxododecanoyl)homoserine lactone + Homocysteine | cytosol | 4.4.1.21 | pit:PIN17_A1913 | -
rxn06077_c: L-methionine:oxidized-thioredoxin S-oxidoreductase | H2O + L-Methionine + trdox ⇌ L-Methionine S-oxide + trdrd | cytosol | 1.8.4.13, 1.8.4.14 | pit:PIN17_A0063 | -
rxn32249_c: 2-keto-4-methylthiobutyrate transamination | 4-methylthio 2-oxobutyrate + L-Glutamate ⇌ 2-Oxoglutarate + L-Methionine | cytosol | 2.6.1.5, 2.6.1.57 | mdv:C5Q96_00430 | -
rxn00426_c: L-Serine hydro-lyase (deaminating) | L-Serine ⇌ Dehydroalanine + H2O | cytosol | 4.3.1.17 | pit:PIN17_0351 | -
rxn27109_c: Serine Acetyltransferase | Acetyl-CoA + L-Serine ⇌ CoA + O-Acetyl-L-serine | cytosol | 2.3.1.30 | mpl:Mpal_1220 | -
rxn32343_c: Cysteine Synthase | H2S + O-Acetyl-L-serine → Acetate + L-Cysteine | cytosol | 2.5.1.47, 2.5.1.65 | pfla:Pflav_073950 | -
rxn33352_c: L-Cysteine Hydrogen-Sulfide-Lyase (Deaminating; Pyruvate-Forming) | L-Cysteine + H2O → NH3 + Pyruvate + H2S + H+ | cytosol | 4.1.99.1, 4.4.1.1, 4.4.1.28 | pit:PIN17_A0842 or mvu:Metvu_0638 | -
rxn04934_c: (R)-2-hydroxyacid:NAD+ oxidoreductase | (2R)-3-Sulfolactate + NAD ⇌ 3-Sulfopyruvate + NADH + H+ | cytosol | 1.1.1.272, 1.1.1.337 | pit:PIN17_A0937 | -

Genes: pit:PIN17_A0842, mvu:Metvu_0638, pit:PIN17_A0652, pfla:Pflav_073950, gle:CJD39_08640, cfc:CFLV_04935, echg:FY206_05140, amij:EQM06_00700, azi:AzCIB_0130, ank:AnaeK_3948, pit:PIN17_A1912, pit:PIN17_0351, daa:AKL17_2636, mpl:Mpal_1220, pit:PIN17_A0937, pit:PIN17_A0063, pit:PIN17_A1913, mdv:C5Q96_00430